Cardiolipin Biosynthesis CL(12:0/i-12:0/15:0/16:0) (SMP0267071, PW268865)

Organism: Mus musculus
Category: Metabolite Pathway / Metabolic
Propagated by homology from PW194375

Description:
Cardiolipin (CL) is an important component of the inner mitochondrial membrane where it constitutes about 20% of the total lipid composition. It is essential for the optimal function of numerous enzymes that are involved in mitochondrial energy metabolism (Wikipedia). Cardiolipin biosynthesis occurs mainly in the mitochondria, but there also exists an alternative synthesis route for CDP-diacylglycerol that takes place in the endoplasmic reticulum. This second route may supplement this pathway. All membrane-localized enzymes are coloured dark green in the image. First, dihydroxyacetone phosphate (or glycerone phosphate) from glycolysis is used by the cytosolic enzyme glycerol-3-phosphate dehydrogenase [NAD(+)] to synthesize sn-glycerol 3-phosphate. Second, the mitochondrial outer membrane enzyme glycerol-3-phosphate acyltransferase esterifies an acyl-group to the sn-1 position of sn-glycerol 3-phosphate to form 1-acyl-sn-glycerol 3-phosphate (lysophosphatidic acid or LPA). Third, the enzyme 1-acyl-sn-glycerol-3-phosphate acyltransferase converts LPA into phosphatidic acid (PA or 1,2-diacyl-sn-glycerol 3-phosphate) by esterifying an acyl-group to the sn-2 position of the glycerol backbone. PA is then transferred to the inner mitochondrial membrane to continue cardiolipin synthesis. Fourth, magnesium-dependent phosphatidate cytidylyltransferase catalyzes the conversion of PA into CDP-diacylglycerol. Fifth, CDP-diacylglycerol--glycerol-3-phosphate 3-phosphatidyltransferase synthesizes phosphatidylglycerophosphate (PGP). Sixth, phosphatidylglycerophosphatase and protein-tyrosine phosphatase dephosphorylates PGP to form phosphatidylglycerol (PG). Last, cardiolipin synthase catalyzes the synthesis of cardiolipin by transferring a phosphatidyl group from a second CDP-diacylglycerol to PG. It requires a divalent metal cation cofactor.

Reactions among these elements:
1. Dihydroxyacetone phosphate + NADH => Glycerol 3-phosphate + NAD; catalysed by Glycerol-3-phosphate dehydrogenase [NAD(+)], cytoplasmic (Gpd1)
2. Lauroyl-CoA + Glycerol 3-phosphate => Coenzyme A + LysoPA(12:0/0:0); catalysed by Glycerol-3-phosphate acyltransferase (Gpam), glycerol-3-phosphate acyltransferase

Proteins:
Glycerol-3-phosphate dehydrogenase [NAD(+)], cytoplasmic (Gpd1, P13707); Glycerol-3-phosphate dehydrogenase [NAD(+)], cytoplasmic (Gpd1, Q5DTS5); 1-Acyl-sn-glycerol-3-phosphate acyltransferase epsilon (Agpat5, Q9D1E8); 1-acyl-sn-glycerol-3-phosphate acyltransferase epsilon (Agpat5, Q8CGN6); Phosphatidate cytidylyltransferase 2 (Cds2, Q99L43); Phosphatidate cytidylyltransferase 2 (Cds2, Q6NSU1); CDP-diacylglycerol--glycerol-3-phosphate 3-phosphatidyltransferase, mitochondrial (Pgs1, Q8BHF7); CDP-diacylglycerol--glycerol-3-phosphate 3-phosphatidyltransferase, mitochondrial (Pgs1, Q8R4R7); Phosphatidylglycerophosphatase and protein-tyrosine phosphatase 1 (Ptpmt1, Q66GT5); Phosphatidylglycerophosphatase and protein-tyrosine phosphatase 1 (Ptpmt1, Q9D622); Glycerol-3-phosphate acyltransferase; Cardiolipin synthase

Genes in the diagram:
Gpam, Crls1

Metabolites:
CDP-DG(15:0/16:0); Coenzyme A; Cytidine monophosphate; Cytidine triphosphate; Dihydroxyacetone phosphate; Glycerol 3-phosphate; Hydrogen Ion; Isododecanoyl-CoA; Lauroyl-CoA; LysoPA(12:0/0:0); NAD; NADH; PG(16:0/16:0); Phosphate; Pyrophosphate; Water

References:
PMID 3027100, PMID 3755721, PMID 3015943, PMID 1721057, PMID 16682971, PMID 16141072